Parabacteroides sp. D13 (cgj-tang/MAMBO_MCMC_run): genome-scale metabolic model of Parabacteroides sp. D13
File Parabacteroides_0.xml in the GitHub repository cgj-tang/MAMBO_MCMC_run.

The model has 1211 reactions, 1068 metabolites and 877 genes. Metabolites by compartment: cytosol 982, extracellular 86.
The model file names no subsystems; reactions are grouped by the subsystem or pathway that their identifiers have in BiGG, VMH, KEGG or MetaCyc, so a group may be only a fragment of its pathway.

Subsystems (reactions, genes):
- Glycerophospholipid metabolism: 176, 12
- Cofactor and Prosthetic Group Biosynthesis: 86, 76
- Exchange and demand reactions: 82, 0
- Fatty acid synthesis: 79, 24
- Nucleotide Salvage Pathway: 61, 30
- Alternate Carbon Metabolism: 57, 75
- Cell Envelope Biosynthesis: 54, 47
- Transport, extracellular: 52, 31
- Transport: 34, 33
- Cell wall biosynthesis: 30, 12
- Arginine and proline metabolism: 24, 26
- Purine and Pyrimidine Biosynthesis: 22, 29
- Valine, leucine, and isoleucine metabolism: 20, 15
- Glycolysis / Gluconeogenesis: 18, 41
- Folate Metabolism: 17, 20
- Tyrosine, Tryptophan, and Phenylalanine Metabolism: 17, 19
- Nucleotide interconversion: 15, 9
- Reactions with no subsystem: 15, 17
- Peptide metabolism: 15, 6
- Pentose phosphate pathway: 15, 20
- Histidine metabolism: 14, 15
- Citric Acid Cycle: 13, 14
- Oxidative Phosphorylation: 12, 11
- Exchange/demand reaction: 12, 114
- Biotin metabolism: 11, 7
- Threonine and Lysine Metabolism: 11, 11
- Alanine and Aspartate Metabolism: 10, 18
- Pyruvate metabolism: 9, 19
- Starch and sucrose metabolism: 9, 14
- Lipopolysaccharide Biosynthesis / Recycling: 9, 11
- Vitamins and Cofactor Biosynthesis: 8, 7
- Porphyrin and chlorophyll metabolism: 8, 10
- Aminosugar metabolism: 7, 12
- Glycine, serine, alanine, and threonine metabolism: 7, 8
- Glutamate metabolism: 7, 13
- Methionine and cysteine metabolism: 6, 11
- Cysteine Metabolism: 5, 11
- Methionine Metabolism: 5, 7
- Vitamin B6 metabolism: 5, 3
- NAD Metabolism: 5, 7
- Glycine and Serine Metabolism: 5, 7
- Lysine metabolism: 4, 1
- Purine catabolism: 4, 1
- Membrane Lipid Metabolism: 4, 12
- Ubiquinone and other terpenoid-quinone biosynthesis: 4, 4
- Fatty acid activation: 4, 9
- Fructose and mannose metabolism: 4, 7
- Peptidoglycan Metabolism: 4, 3
- Amino Acid Metabolism: 3, 4
- Nucleotide Metabolism: 3, 3
- Vitamin B12 metabolism: 3, 5
- Thiamine metabolism: 3, 2
- Lipopolysaccharide biosynthesis: 3, 4
- Glyoxylate and dicarboxylate metabolism: 3, 2
- Terpenoid backbone biosynthesis: 3, 2
- COA SYNTHESIS: 3, 4
- Glyoxylate Metabolism: 3, 1
- Pentose and glucuronate interconversions: 3, 10
- TETRAHYDROBIOPTERIN METABOLISM: 3, 1
- Butanoate metabolism: 2, 4
- Aminosugars metabolism: 2, 7
- Redox Metabolism: 2, 3
- Peptidoglycan biosynthesis: 2, 4
- Phenylalanine, tyrosine and tryptophan biosynthesis: 2, 3
- Plant polysaccharide degradation: 2, 6
- Respiration: 2, 12
- Nitrogen metabolism: 2, 1
- Pyrimidine metabolism: 2, 3
- Folate biosynthesis: 2, 2
- Riboflavin metabolism: 2, 2
- Pyrimidine catabolism: 2, 1
- Galactose metabolism: 2, 3
- Purine synthesis: 2, 3
- Purine metabolism: 2, 2
- Central Metabolism: 2, 6
- Phenylalanine metabolism: 2, 2
- Methylglyoxal Metabolism: 2, 3
- Inositol phosphate metabolism: 2, 1
- Pyrimidine synthesis: 2, 1
- Gluconeogenesis: 2, 1
- ROS Detoxification: 2, 2
- Tryptophan metabolism: 2, 2
- Aminobenzoate degradation: 1, 4
- Energy Production and Conversion: 1, 2
- UREA CYCLE: 1, 1
- Selenoamino acid metabolism: 1, 1
- Phosphonate and phosphinate metabolism: 1, 1
- Urea cycle/amino group metabolism: 1, 3
- Alternate Carbon and Nitrogen source, Amines and Polyamines Metabolism: 1, 1
- Glycerolipid metabolism: 1, 2
- Fatty Acid Degradation: 1, 9
- Teichoic acid biosynthesis: 1, 2
- Glycine, serine and threonine metabolism: 1, 1
- One carbon pool by folate: 1, 2
- Alternate Carbon and Nitrogen source, Dipeptide Metabolism: 1, 6
- Amino acids and related molecules: 1, 1
- Energy Metabolism: 1, 2
- Channel-type facilitator: 1, 4
- Tyrosine metabolism: 1, 1
- Anaplerotic Reactions: 1, 1
- Propanoate metabolism: 1, 2
- Nucleotides and nucleic acids: 1, 1
- Nicotinate and nicotinamide metabolism: 1, 0
- ATP-driven transport: 1, 1
- Vitamin B2 metabolism: 1, 2
- Nitrate Reduction Pathway: 1, 2
- aminophosphonate metabolism: 1, 1
- TCA cycle: 1, 2
- Cofactor biosynthesis: Vitamin B12: 1, 1
- Fatty Acid Metabolism: 1, 1
- CoA Biosynthesis: 1, 1
- Tetrahydrobiopterin: 1, 1
- Raffinose Metabolism: 1, 1
- LIPOATE METABOLISM: 1, 1
- Nucleotides: 1, 2
- Cell wall: 1, 3
- Cofactor and Prosthetic Group Metabolism: 1, 6
- Sulfur metabolism: 1, 1
- Ubiquinone Biosynthesis: 1, 2

Biomass reaction biomass0: 0.0078094 acyl carrier protein + 0.092476 Peptidoglycan polymer (n subunits) + 0.50006 L-alanine + 0.0078094 S-Adenosyl-L-methionine + 0.28827 L-argininium(1+) + 0.23468 L-asparagine + 0.23468 L-aspartate(1-) + 40.1701 ATP + 0.0078094 calcium(2+) + 0.0078094 Chloride + 0.0078094 Coenzyme A + 0.0078094 Co2+ + 0.12988 CTP + 0.0078094 Cu2+ + 0.08898 L-cysteine + 0.011747 dATP + 0.011747 dCTP + 0.011747 dGTP + DNA replication + 0.011747 dTTP + 0.0078094 Flavin adenine dinucleotide oxidized + 0.0078094 Fe2+ + 0.0078094 Fe3+ + 0.25601 L-glutamine + 0.25601 L-glutamate(1-) + 0.5958 Glycine + 0.2091 GTP + 34.7965 Water + 0.092623 L-histidine + 0.28255 L-isoleucine + 0.0078094 potassium + 0.43866 L-leucine + 0.33355 L-lysinium(1+) + 0.14934 L-methionine + 0.0078094 magnesium + 0.0078094 Mn2+ + 0.0078094 Nicotinamide adenine dinucleotide + 0.0078094 Nicotinamide adenine dinucleotide phosphate + 0.18056 L-phenylalanine + 0.21543 L-proline + Protein biosynthesis + 0.0078094 Pyridoxal 5'-phosphate + 0.0078094 Riboflavin + RNA transcription + 0.2097 L-serine + 0.0078094 sulfate + 0.24665 L-threonine + 0.055157 L-tryptophan + 0.13425 L-tyrosine + 0.092476 Undecaprenyl diphosphate + 0.14027 UTP + 0.4116 L-valine + 0.0078094 Zinc => 0.092476 Peptidoglycan polymer (n-1 subunits) + 40 ADP + 0.0078094 apoprotein + Produced biomass + 40 proton + 39.9922 hydrogenphosphate + 0.6024 Diphosphate